CoA Catabolism in an organism or community that the file does not name
Subsystem of eciCHO3595_unblocked (LewisLabUCSD/iCHO3K), a genome-scale metabolic model of an organism or community that the file does not name. It holds 7 reactions and 11 genes.
The model file names no subsystems; reactions are grouped by the subsystem or pathway that their identifiers have in BiGG, VMH, KEGG or MetaCyc, so a group may be only a fragment of its pathway.

reaction | equation | compartment | EC | gene rule | PMID
ATP:pantothenate 4-phosphotransferase | atp c10h12n5o13p3 + n-[(r)-pantothenoyl]-l-cysteinate -> H+ + adp c10h12n5o10p2 + n-((r)-4-phosphopantothenoyl)-l-cysteine | cytosol | 2.7.1.33 | G_100767141 or G_100773397 or G_100768798 or G_100768771 | -
ATP:pantothenate 4-phosphotransferase | atp c10h12n5o13p3 + n-[(r)-pantothenoyl]-l-cysteinate -> H+ + adp c10h12n5o10p2 + n-((r)-4-phosphopantothenoyl)-l-cysteine | mitochondrion | 2.7.1.33 | G_100767141 or G_100773397 or G_100768798 or G_100768771 | -
Dephospho-CoA nucleotidohydrolase Pantothenate and CoA biosynthesis EC:3.6.1.9 | h2o + dephospho-coa -> amp c10h12n5o7p + 2 H+ + pantetheine 4'-phosphate | cytosol | 3.6.1.9 | G_100751104 or G_100750518 | -
phosphatase (pan4p) | h2o + pantetheine 4'-phosphate -> phosphate + pantetheine | cytosol | 3.1.3.- | - | -
Hydrolase Class ( RXN R02973) | h2o + pantetheine -> (r)-pantothenate + cysteamine | cytosol | 3.5.1.92 | G_100750608 | -
Lysosomal Acid Phosphorylase (CoA) | h2o + CoA -> phosphate + dephospho-coa | extracellular space | - | - | -
Lysosomal Acid Phosphorylase (CoA) | h2o + CoA -> phosphate + dephospho coenzyme a | lysosome | - | G_100756404 or G_100763644 or G_100751531 or G_100768228 | -

Genes: G_100767141, G_100773397, G_100768798, G_100768771, G_100751104, G_100750518, G_100756404, G_100763644, G_100751531, G_100768228, G_100750608